Cofactor and Prosthetic Group Biosynthesis in Chlorobium phaeobacteroides DSM 266
Subsystem of KBase model GCF_000015125.1, a genome-scale metabolic model of Chlorobium phaeobacteroides DSM 266. It holds 5 reactions and 7 genes.
The model file names no subsystems; reactions are grouped by the subsystem or pathway that their identifiers have in BiGG, VMH, KEGG or MetaCyc, so a group may be only a fragment of its pathway.

reaction | equation | compartment | EC | gene rule | PMID
Biotin synthase | S-Adenosyl-L-methionine + S + Dethiobiotin → L-Methionine + H+ + BIOT + 5'-Deoxyadenosine | cytosol | 2.8.1.6 | CPHA266_RS00595 and CPHA266_RS09915 | -
2C-methyl-D-erythritol 2,4 cyclodiphosphate dehydratase | NADH + H+ + 2-C-methyl-D-erythritol2-4-cyclodiphosphate → H2O + NAD + 1-Hydroxy-2-methyl-2-butenyl 4-diphosphate | cytosol | - | CPHA266_RS01155 | -
thiazole phosphate synthesis | ATP + L-Tyrosine + L-Cysteine + 1-deoxy-D-xylulose5-phosphate → H2O + CO2 + PPi + AMP + L-Alanine + 2 H+ + 4-Methyl-5--2-phosphoethyl-thiazole + 4-Hydroxy-benzylalcohol | cytosol | - | CPHA266_RS12245 and CPHA266_RS03790 and CPHA266_RS03805 and CPHA266_RS03800 | -
S-adenosylmethione:2-demethylmenaquinone methyltransferase | S-Adenosyl-L-methionine + 2-Demethylmenaquinone 8 → S-Adenosyl-homocysteine + H+ + Menaquinone 8 | cytosol | - | - | -
4-amino-2-methyl-5-phosphomethylpyrimidine synthetase | H2O + NAD + AIR → NADH + 2 Formate + 4 H+ + 4-Amino-5-phosphomethyl-2-methylpyrimidine | cytosol | - | - | -

Genes: CPHA266_RS00595, CPHA266_RS09915, CPHA266_RS01155, CPHA266_RS12245, CPHA266_RS03790, CPHA266_RS03805, CPHA266_RS03800